# Cardiolipin Biosynthesis CL(14:0/14:0/16:1(9Z)/22:5(4Z,7Z,10Z,13Z,16Z)) (SMP0198877)

Organism: Homo sapiens
Category: Metabolite Pathway / Metabolic

## Description
Cardiolipin (CL) is an important component of the inner mitochondrial membrane where it constitutes about 20% of the total lipid composition. It is essential for the optimal function of numerous enzymes that are involved in mitochondrial energy metabolism (Wikipedia). Cardiolipin biosynthesis occurs mainly in the mitochondria, but there also exists an alternative synthesis route for CDP-diacylglycerol that takes place in the endoplasmic reticulum. This second route may supplement this pathway. All membrane-localized enzymes are coloured dark green in the image. First, dihydroxyacetone phosphate (or glycerone phosphate) from glycolysis is used by the cytosolic enzyme glycerol-3-phosphate dehydrogenase [NAD(+)] to synthesize sn-glycerol 3-phosphate. Second, the mitochondrial outer membrane enzyme glycerol-3-phosphate acyltransferase esterifies an acyl-group to the sn-1 position of sn-glycerol 3-phosphate to form 1-acyl-sn-glycerol 3-phosphate (lysophosphatidic acid or LPA). Third, the enzyme 1-acyl-sn-glycerol-3-phosphate acyltransferase converts LPA into phosphatidic acid (PA or 1,2-diacyl-sn-glycerol 3-phosphate) by esterifying an acyl-group to the sn-2 position of the glycerol backbone. PA is then transferred to the inner mitochondrial membrane to continue cardiolipin synthesis. Fourth, magnesium-dependent phosphatidate cytidylyltransferase catalyzes the conversion of PA into CDP-diacylglycerol. Fifth, CDP-diacylglycerol--glycerol-3-phosphate 3-phosphatidyltransferase synthesizes phosphatidylglycerophosphate (PGP). Sixth, phosphatidylglycerophosphatase and protein-tyrosine phosphatase dephosphorylates PGP to form phosphatidylglycerol (PG). Last, cardiolipin synthase catalyzes the synthesis of cardiolipin by transferring a phosphatidyl group from a second CDP-diacylglycerol to PG. It requires a divalent metal cation cofactor.

## Proteins
Glycerol-3-phosphate dehydrogenase [NAD(+)], cytoplasmic (GPD1, P21695); 1-Acyl-sn-glycerol-3-phosphate acyltransferase epsilon (AGPAT5, Q9NUQ2); Phosphatidate cytidylyltransferase 2 (CDS2, O95674); CDP-diacylglycerol--glycerol-3-phosphate 3-phosphatidyltransferase, mitochondrial (PGS1, Q32NB8); Phosphatidylglycerophosphatase and protein-tyrosine phosphatase 1 (PTPMT1, Q8WUK0); Cardiolipin synthase (CRLS1, Q9UJA2); Glycerol-3-phosphate acyltransferase

## Genes in the diagram
GPAM

## Metabolites
CDP-DG(14:0/14:0); CDP-DG(16:1(9Z)/22:5(4Z,7Z,10Z,13Z,16Z)); Coenzyme A; Cytidine monophosphate; Cytidine triphosphate; Dihydroxyacetone phosphate; Glycerol 3-phosphate; Hydrogen Ion; LysoPA(14:0/0:0); NAD; NADH; PA(14:0/14:0); PG(16:0/16:0); PGP(14:0/14:0); Phosphate; Pyrophosphate; Tetradecanoyl-CoA ; Water

## Reactions among these elements
1. Dihydroxyacetone phosphate + NADH => Glycerol 3-phosphate + NAD; catalysed by Glycerol-3-phosphate dehydrogenase [NAD(+)], cytoplasmic (GPD1)
2. CDP-DG(14:0/14:0) + Glycerol 3-phosphate => PGP(14:0/14:0) + Cytidine monophosphate; catalysed by CDP-diacylglycerol--glycerol-3-phosphate 3-phosphatidyltransferase, mitochondrial
3. Tetradecanoyl-CoA  + Glycerol 3-phosphate => Coenzyme A + LysoPA(14:0/0:0); catalysed by Glycerol-3-phosphate acyltransferase (GPAM), glycerol-3-phosphate acyltransferase
4. LysoPA(14:0/0:0) + Tetradecanoyl-CoA  => Coenzyme A + PA(14:0/14:0); catalysed by 1-Acyl-sn-glycerol-3-phosphate acyltransferase epsilon

## References
PMID 16678169, PMID 21173190, PMID 22409430, PMID 16460752, PMID 24549054, PMID 7772607, PMID 14702039, PMID 17974005